purine deoxyribonucleosides degradation II in an organism or community that the file does not name
Subsystem of L_lactis_NZ9000 (DriesClose/Validation-PaRMMoSaHN), a genome-scale metabolic model of an organism or community that the file does not name. It holds 13 reactions and 3 genes.

- H2O + H+ + Adenosine => NH3 + Inosine in the cytosol. Adenosine aminohydrolase (EC 3.5.4.4), encoded by KDHFCO_01595.
- Phosphate + Inosine <=> Ribose 1-phosphate + HYXN in the cytosol. inosine:phosphate alpha-D-ribosyltransferase (EC 2.4.2.1), encoded by KDHFCO_08290.
- Phosphate + Deoxyinosine <=> HYXN + deoxyribose-1-phosphate in the cytosol. Deoxyinosine:orthophosphate ribosyltransferase (EC 2.4.2.2, 2.4.2.4), encoded by KDHFCO_05560 or KDHFCO_08290.
- Phosphate + Deoxyguanosine <=> Guanine + deoxyribose-1-phosphate in the cytosol. Deoxyguanosine:orthophosphate ribosyltransferase (EC 2.4.2.2, 2.4.2.4), encoded by KDHFCO_05560 or KDHFCO_08290.
- Phosphate + Guanosine <=> Ribose 1-phosphate + Guanine in the cytosol. guanosine:phosphate alpha-D-ribosyltransferase (EC 2.4.2.1), encoded by KDHFCO_08290.
- Phosphate + Adenosine <=> Adenine + Ribose 1-phosphate in the cytosol. Adenosine:phosphate alpha-D-ribosyltransferase (EC 2.4.2.1), encoded by KDHFCO_08290.
- Phosphate + Deoxyadenosine <=> Adenine + deoxyribose-1-phosphate in the cytosol. Deoxyadenosine:orthophosphate ribosyltransferase (EC 2.4.2.1), encoded by KDHFCO_08290.
- Phosphate + Deoxyuridine <=> Uracil + deoxyribose-1-phosphate in the cytosol. deoxyuridine:orthophosphate 2-deoxy-D-ribosyltransferase (EC 2.4.2.2, 2.4.2.4), encoded by KDHFCO_05560 or KDHFCO_08290.
- Phosphate + Nebularine <=> Ribose 1-phosphate + Purine in the cytosol. purine-nucleoside:phosphate ribosyltransferase (EC 2.4.2.1), encoded by KDHFCO_08290.
- Phosphate + N-Ribosylnicotinamide => H+ + Ribose 1-phosphate + Nicotinamide in the cytosol. N-Ribosylnicotinamide:orthophosphate ribosyltransferase (EC 2.4.2.1), encoded by KDHFCO_08290.
- Phosphate + Nicotinate D-ribonucleoside => H+ + Ribose 1-phosphate + Niacin in the cytosol. Nicotinate D-ribonucleoside:orthophosphate ribosyltransferase (EC 2.4.2.1), encoded by KDHFCO_08290.
- Phosphate + Xanthosine => Ribose 1-phosphate + XAN in the cytosol. Xanthosine:orthophosphate ribosyltransferase (EC 2.4.2.1), encoded by KDHFCO_08290.
- H2O + H+ + Deoxyadenosine => NH3 + Deoxyinosine in the cytosol. Deoxyadenosine aminohydrolase (EC 3.5.4.4), encoded by KDHFCO_01595.

Genes: KDHFCO_01595, KDHFCO_08290, KDHFCO_05560